mannitol cycle in Escherichia albertii
Subsystem of Escherichia_albertii_Metacyc (JunGeng/Microbiota-D3), a genome-scale metabolic model of Escherichia albertii. It holds 3 reactions and 4 genes.

1. fructokinase;ATP:D-fructose 6-phosphotransferase;manno(fructo)kinase, EC 2.7.1.4
   ATP + beta-D-fructofuranose -> ADP + beta-D-fructofuranose 6-phosphate + H+  (system)
   Genes: WP_001219340.1

2. mannitol-1-phosphate 5-dehydrogenase, EC 1.1.1.17
   D-mannitol 1-phosphate + NAD+ <-> beta-D-fructofuranose 6-phosphate + NADH + H+  (system)
   Genes: WP_002460300.1
   Evidence: PMID 9309770

3. mannitol-1-phosphatase;mannose-1-phosphate phosphatase, EC 3.1.3.22
   D-mannitol 1-phosphate + H2O -> D-mannitol + phosphate  (system)
   Genes: WP_000106814.1 or WP_059238377.1